One subsystem of EMBL GEMs Staphylococcus cohnii subsp cohnii 532, a genome-scale metabolic model of Staphylococcus cohnii subsp cohnii 532: 66 reactions and 25 genes.
The model file names no subsystems; reactions are grouped by the subsystem or pathway that their identifiers have in BiGG, VMH, KEGG or MetaCyc, so a group may be only a fragment of its pathway.

- 1,2-Diacyl-sn-glycerol (didodecanoyl, n-C12:0) [periplasm] -> 1,2-Diacyl-sn-glycerol (didodecanoyl, n-C12:0) [cytosol]. 1,2 diacylglycerol transport via flipping (periplasm to cytoplasm, n-C12:0), no gene assigned.
- 1,2-Diacyl-sn-glycerol (ditetradecanoyl, n-C14:0) [periplasm] -> 1,2-Diacyl-sn-glycerol (ditetradecanoyl, n-C14:0) [cytosol]. 1,2 diacylglycerol transport via flipping (periplasm to cytoplasm, n-C14:0), no gene assigned.
- 1,2-Diacyl-sn-glycerol (ditetradec-7-enoyl, n-C14:1) [periplasm] -> 1,2-Diacyl-sn-glycerol (ditetradec-7-enoyl, n-C14:1) [cytosol]. 1,2 diacylglycerol transport via flipping (periplasm to cytoplasm, n-C14:1), no gene assigned.
- 1,2-Diacyl-sn-glycerol (dioctadec-11-enoyl, n-C18:1) [periplasm] -> 1,2-Diacyl-sn-glycerol (dioctadec-11-enoyl, n-C18:1) [cytosol]. 1,2 diacylglycerol transport via flipping (periplasm to cytoplasm, n-C18:1), no gene assigned.
- 2-Acyl-sn-glycero-3-phosphoethanolamine (n-C12:0) [periplasm] -> 2-Acyl-sn-glycero-3-phosphoethanolamine (n-C12:0) [cytosol]. 2-Acyl-sn-glycero-3-phosphoethanolamine (n-C12:0) transporter via facilitated diffusion (periplasm), no gene assigned.
- 2-Acyl-sn-glycero-3-phosphoethanolamine (n-C14:0) [periplasm] -> 2-Acyl-sn-glycero-3-phosphoethanolamine (n-C14:0) [cytosol]. 2-Acyl-sn-glycero-3-phosphoethanolamine (n-C14:0) transporter via facilitated diffusion (periplasm), no gene assigned.
- 2-Acyl-sn-glycero-3-phosphoethanolamine (n-C14:1) [periplasm] -> 2-Acyl-sn-glycero-3-phosphoethanolamine (n-C14:1) [cytosol]. 2-Acyl-sn-glycero-3-phosphoethanolamine (n-C14:1) transporter via facilitated diffusion (periplasm), no gene assigned.
- 2-Acyl-sn-glycero-3-phosphoethanolamine (n-C16:0) [periplasm] -> 2-Acyl-sn-glycero-3-phosphoethanolamine (n-C16:0) [cytosol]. 2-Acyl-sn-glycero-3-phosphoethanolamine (n-C16:0) transporter via facilitated diffusion (periplasm), no gene assigned.
- 2-Acyl-sn-glycero-3-phosphoethanolamine (n-C16:1) [periplasm] -> 2-Acyl-sn-glycero-3-phosphoethanolamine (n-C16:1) [cytosol]. 2-Acyl-sn-glycero-3-phosphoethanolamine (n-C16:1) transporter via facilitated diffusion (periplasm), no gene assigned.
- 2-Acyl-sn-glycero-3-phosphoethanolamine (n-C18:0) [periplasm] -> 2-Acyl-sn-glycero-3-phosphoethanolamine (n-C18:0) [cytosol]. 2-Acyl-sn-glycero-3-phosphoethanolamine (n-C18:0) transporter via facilitated diffusion (periplasm), no gene assigned.
- 2-Acyl-sn-glycero-3-phosphoethanolamine (n-C18:1) [periplasm] -> 2-Acyl-sn-glycero-3-phosphoethanolamine (n-C18:1) [cytosol]. 2-Acyl-sn-glycero-3-phosphoethanolamine (n-C18:1) transporter via facilitated diffusion (periplasm), no gene assigned.
- 2-Acyl-sn-glycero-3-phosphoglycerol (n-C14:1) [periplasm] -> 2-Acyl-sn-glycero-3-phosphoglycerol (n-C14:1) [cytosol]. 2-Acyl-sn-glycero-3-phosphoglycerol (n-C14:1) transporter via facilitated diffusion (periplasm), no gene assigned.
- H+ [periplasm] + 3-Oxoadipate [periplasm] <-> H+ [cytosol] + 3-Oxoadipate [cytosol]. 3OXOADPt LPAREN pp RPAREN, no gene assigned.
- H+ [periplasm] + 4-Hydroxyphenylacetate [periplasm] -> H+ [cytosol] + 4-Hydroxyphenylacetate [cytosol]. 4 hydroxyphenylacetate transport in via proton symport periplasm, encoded by WP_046207724.1.
- Phosphoenolpyruvate [cytosol] + N-Acetylmuramate [periplasm] -> N-acetylmuramate 6-phosphate [cytosol] + Pyruvate [cytosol]. N-acetylmuramate transport via PEP:Pyr PTS (periplasm), no gene assigned.
- Adenosine [periplasm] + H+ [periplasm] <-> Adenosine [cytosol] + H+ [cytosol]. Adenosine transport in via proton symport (periplasm), no gene assigned.
- L-Alanine [periplasm] + H+ [periplasm] -> L-Alanine [cytosol] + H+ [cytosol]. L-alanine transport in via proton symport (periplasm), encoded by WP_046208490.1.
- Allantoin [periplasm] + H+ [periplasm] <-> Allantoin [cytosol] + H+ [cytosol]. Allantoin transport in via proton symport (periplasm), encoded by WP_046207027.1.
- L-Arabinose [cytosol] + H+ [periplasm] -> H+ [cytosol] + L-Arabinose [periplasm]. L-arabinose transport via proton antiport (periplasm), encoded by WP_046207351.1.
- L-Aspartate [periplasm] + H+ [periplasm] -> L-Aspartate [cytosol] + H+ [cytosol]. L-aspartate transport in via proton symport (periplasm), encoded by WP_046207630.1.
- Beta-Alanine [periplasm] + H+ [periplasm] -> Beta-Alanine [cytosol] + H+ [cytosol]. Beta-alanine transport in via proton symport (periplasm), encoded by WP_046208490.1.
- Succinate [cytosol] + Citrate [periplasm] -> Citrate [cytosol] + Succinate [periplasm]. Citrate transport via succinate antiport (periplasm), encoded by WP_046206935.1.
- Citrate [periplasm] + H+ [periplasm] -> Citrate [cytosol] + H+ [cytosol]. CITt kt, encoded by WP_046207484.1.
- L-Carnitine [periplasm] + H+ [periplasm] <-> L-Carnitine [cytosol] + H+ [cytosol]. L-carnitine outward transport (H+ antiport), no gene assigned.
- D-Alanine [periplasm] + H+ [periplasm] -> D-Alanine [cytosol] + H+ [cytosol]. D-alanine transport in via proton symport (periplasm), encoded by WP_046208490.1.
- H+ [periplasm] + D Arabinose [cytosol] -> H+ [cytosol] + D Arabinose [periplasm]. D-arabinose transport via proton antiport (periplasm), encoded by DYB52_RS02170.
- H+ [periplasm] + D-Serine [periplasm] -> H+ [cytosol] + D-Serine [cytosol]. D-serine transport in via proton symport (periplasm), encoded by WP_046208490.1.
- Fe2+ [cytosol] + H+ [periplasm] + Potassium [periplasm] -> H+ [cytosol] + Potassium [cytosol] + Fe2+ [periplasm]. Iron(II) transport out via antiport (periplasm), no gene assigned.
- ATP [cytosol] + Enterochelin [cytosol] + H2O [cytosol] -> ADP [cytosol] + H+ [cytosol] + Phosphate [cytosol] + Enterochelin [periplasm]. Enterochelin transport2 via ABC system periplasm, encoded by WP_046206810.1.
- D-Fructuronate [periplasm] + H+ [periplasm] <-> D-Fructuronate [cytosol] + H+ [cytosol]. D-fructuronate transport via proton symport, reversible (periplasm), encoded by WP_046206635.1.
- ATP [cytosol] + H2O [cytosol] + Glycerophosphoglycerol [periplasm] -> ADP [cytosol] + Glycerophosphoglycerol [cytosol] + H+ [cytosol] + Phosphate [cytosol]. Sn-glycerol-3-phosphoglycerol transport via ABC system (periplasm), no gene assigned.
- L-Galactonate [periplasm] + H+ [periplasm] -> L-Galactonate [cytosol] + H+ [cytosol]. L-galactonate transport via proton symport (periplasm), no gene assigned.
- D-Galactose [periplasm] + H+ [periplasm] -> D-Galactose [cytosol] + H+ [cytosol]. D-galactose transport in via proton symport (periplasm), encoded by WP_046207235.1.
- D-Galacturonate [periplasm] + H+ [periplasm] <-> D-Galacturonate [cytosol] + H+ [cytosol]. D-galacturonate transport via proton symport, reversible (periplasm), no gene assigned.
- D-Gluconate [periplasm] + H+ [periplasm] <-> D-Gluconate [cytosol] + H+ [cytosol]. D-gluconate transport via proton symport, reversible (periplasm), encoded by WP_046206635.1.
- D-Glucarate [periplasm] + H+ [periplasm] <-> D-Glucarate [cytosol] + H+ [cytosol]. D-glucarate transport via proton symport, reversible (periplasm), no gene assigned.
- D-Glucose [periplasm] + H+ [periplasm] -> D-Glucose [cytosol] + H+ [cytosol]. D-glucose transport in via proton symport (periplasm), encoded by WP_046207235.1.
- L-Glutamate [periplasm] + H+ [periplasm] <-> L-Glutamate [cytosol] + H+ [cytosol]. L-glutamate transport via proton symport, reversible (periplasm), encoded by WP_046207630.1.
- Glycine [periplasm] + H+ [periplasm] -> Glycine [cytosol] + H+ [cytosol]. Glycine transport in via proton symport (periplasm), encoded by WP_046208490.1.
- ATP [cytosol] + Reduced glutathione [cytosol] + H2O [cytosol] -> ADP [cytosol] + H+ [cytosol] + Phosphate [cytosol] + Reduced glutathione [periplasm]. Glutathione export via ABC system (cytoplasm to periplasm), encoded by WP_046206778.1 or (WP_046207362.1 and WP_046207363.1).
- H2O [periplasm] <-> H2O [cytosol]. H2O transport via diffusion (periplasm), spontaneous (no gene).
- H+ [periplasm] + Isocitrate [periplasm] <-> H+ [cytosol] + Isocitrate [cytosol]. ICITt kt, encoded by WP_046207484.1.
- Lactose [cytosol] + H+ [periplasm] -> H+ [cytosol] + Lactose [periplasm]. Lactose transport via proton aniport (periplasm), encoded by WP_046207349.1 or WP_046207351.1.
- L-Lysine [cytosol] + H+ [periplasm] -> H+ [cytosol] + L-Lysine [periplasm]. L-lysine transport out via proton antiport (cytoplasm to periplasm), encoded by WP_046207063.1.
- Methanol [periplasm] <-> Methanol [cytosol]. Methanol reversible transport via diffusion (periplasm), spontaneous (no gene).
- H+ [periplasm] + Mn2+ [periplasm] -> H+ [cytosol] + Mn2+ [cytosol]. Manganese (Mn+2) transport in via proton symport (periplasm), encoded by WP_080937854.1.
- ATP [cytosol] + H2O [cytosol] + Methanesulfonate [periplasm] -> ADP [cytosol] + H+ [cytosol] + Methanesulfonate [cytosol] + Phosphate [cytosol]. Methanesulfonate transport via ABC system (periplasm), encoded by DYB52_RS02605 and WP_046207560.1 and WP_046207561.1.
- ATP [cytosol] + H2O [cytosol] + 1,2-didodecanoyl-sn-glycerol 3-phosphate [cytosol] -> ADP [cytosol] + H+ [cytosol] + Phosphate [cytosol] + 1,2-didodecanoyl-sn-glycerol 3-phosphate [periplasm]. Phosphatidate transport via ABC system (n-C12:0, periplasm), encoded by WP_046207323.1 or WP_046207938.1.
- ATP [cytosol] + H2O [cytosol] + 1,2-ditetradecanoyl-sn-glycerol 3-phosphate [cytosol] -> ADP [cytosol] + H+ [cytosol] + Phosphate [cytosol] + 1,2-ditetradecanoyl-sn-glycerol 3-phosphate [periplasm]. Phosphatidate transport via ABC system (n-C14:0, periplasm), encoded by WP_046207323.1 or WP_046207938.1.
- ATP [cytosol] + H2O [cytosol] + 1,2-ditetradec-7-enoyl-sn-glycerol 3-phosphate [cytosol] -> ADP [cytosol] + H+ [cytosol] + Phosphate [cytosol] + 1,2-ditetradec-7-enoyl-sn-glycerol 3-phosphate [periplasm]. Phosphatidate transport via ABC system (n-C14:1, periplasm), encoded by WP_046207323.1 or WP_046207938.1.
- ATP [cytosol] + H2O [cytosol] + 1,2-dioctadec-11-enoyl-sn-glycerol 3-phosphate [cytosol] -> ADP [cytosol] + H+ [cytosol] + Phosphate [cytosol] + 1,2-dioctadec-11-enoyl-sn-glycerol 3-phosphate [periplasm]. Phosphatidate transport via ABC system (n-C18:1, periplasm), encoded by WP_046207323.1 or WP_046207938.1.
- ATP [cytosol] + H2O [cytosol] + Phosphatidylethanolamine (didodecanoyl, n-C12:0) [cytosol] -> ADP [cytosol] + H+ [cytosol] + Phosphate [cytosol] + Phosphatidylethanolamine (didodecanoyl, n-C12:0) [periplasm]. Phosphatidylethanolamine transport via ABC system (n-C12:0, periplasm), encoded by WP_046206972.1 or WP_046207323.1 or WP_046207938.1.
- ATP [cytosol] + H2O [cytosol] + Phosphatidylethanolamine (ditetradecanoyl, n-C14:0) [cytosol] -> ADP [cytosol] + H+ [cytosol] + Phosphate [cytosol] + Phosphatidylethanolamine (ditetradecanoyl, n-C14:0) [periplasm]. Phosphatidylethanolamine transport via ABC system (n-C14:0, periplasm), encoded by WP_046207323.1 or WP_046207938.1.
- ATP [cytosol] + H2O [cytosol] + Phosphatidylethanolamine (ditetradec-7-enoyl, n-C14:1) [cytosol] -> ADP [cytosol] + H+ [cytosol] + Phosphate [cytosol] + Phosphatidylethanolamine (ditetradec-7-enoyl, n-C14:1) [periplasm]. Phosphatidylethanolamine transport via ABC system (n-C14:1, periplasm), encoded by WP_046207323.1 or WP_046207938.1.
- ATP [cytosol] + H2O [cytosol] + Phosphatidylethanolamine (dihexadecanoyl, n-C16:0) [cytosol] -> ADP [cytosol] + H+ [cytosol] + Phosphate [cytosol] + Phosphatidylethanolamine (dihexadecanoyl, n-C16:0) [periplasm]. Phosphatidylethanolamine transport via ABC system (n-C16:0, periplasm), encoded by WP_046206972.1 or WP_046207323.1 or WP_046207938.1.
- ATP [cytosol] + H2O [cytosol] + Phosphatidylethanolamine (dihexadec-9enoyl, n-C16:1) [cytosol] -> ADP [cytosol] + H+ [cytosol] + Phosphate [cytosol] + Phosphatidylethanolamine (dihexadec-9enoyl, n-C16:1) [periplasm]. Phosphatidylethanolamine transport via ABC system (n-C16:1, periplasm), encoded by WP_046206972.1 or WP_046207323.1 or WP_046207938.1.
- ATP [cytosol] + H2O [cytosol] + Phosphatidylethanolamine (dioctadecanoyl, n-C18:0) [cytosol] -> ADP [cytosol] + H+ [cytosol] + Phosphate [cytosol] + Phosphatidylethanolamine (dioctadecanoyl, n-C18:0) [periplasm]. Phosphatidylethanolamine transport via ABC system (n-C18:0, periplasm), encoded by WP_046206972.1 or WP_046207323.1 or WP_046207938.1.
- ATP [cytosol] + H2O [cytosol] + Phosphatidylethanolamine (dioctadec-11-enoyl, n-C18:1) [cytosol] -> ADP [cytosol] + H+ [cytosol] + Phosphate [cytosol] + Phosphatidylethanolamine (dioctadec-11-enoyl, n-C18:1) [periplasm]. Phosphatidylethanolamine transport via ABC system (n-C18:1, periplasm), encoded by WP_046206972.1 or WP_046207323.1 or WP_046207938.1.
- ATP [cytosol] + H2O [cytosol] + Phosphatidylglycerol (ditetradec-7-enoyl, n-C14:1) [cytosol] -> ADP [cytosol] + H+ [cytosol] + Phosphate [cytosol] + Phosphatidylglycerol (ditetradec-7-enoyl, n-C14:1) [periplasm]. Phosphatidylglycerol transport via ABC system (n-C14:1, periplasm), encoded by WP_046207323.1 or WP_046207938.1.
- 3 Sodium [periplasm] + Phosphate [periplasm] -> 3 Sodium [cytosol] + Phosphate [cytosol]. Phosphate transport in via three Na+ symporter (periplasm), no gene assigned.
- ATP [cytosol] + H2O [cytosol] + Salmochelin-S4 [cytosol] -> ADP [cytosol] + H+ [cytosol] + Phosphate [cytosol] + Salmochelin-S4 [periplasm]. Salmochelin S4 transport via ABC system periplasm, encoded by WP_046206810.1.
- Salmochelin-SX [periplasm] <-> Salmochelin-SX [cytosol]. Salmochelin SX facilitated transport periplasm, no gene assigned.
- Spermidine [cytosol] + H+ [periplasm] -> H+ [cytosol] + Spermidine [periplasm]. Spermidine transport out via proton antiport (periplasm), encoded by WP_046207463.1.
- L-Threonine [cytosol] + H+ [periplasm] -> H+ [cytosol] + L-Threonine [periplasm]. L-threonine efflux transport via proton antiport (periplasm), encoded by WP_046207063.1.
- H+ [periplasm] + Melibiose [periplasm] -> H+ [cytosol] + Melibiose [cytosol]. Melibiose transport in via symport (periplasm), encoded by WP_046206928.1.
- Melibiose [cytosol] + H+ [periplasm] -> H+ [cytosol] + Melibiose [periplasm]. Melibiose transport in via antiport (periplasm), encoded by WP_046207351.1.

Subsystem: Transport, Inner Membrane